Carbon fixation pathways in prokaryotes - Selenomonas sp. oral taxon 136
KEGG pathway selo00720
Organism: Selenomonas sp. oral taxon 136 (Prokaryotes > Bacteria > other Bacillota > Selenomonas)
Projected from a reference pathway through KEGG orthologs, so not all of it need apply to this organism.
Class: Metabolism > Energy metabolism

[Incomplete reductive citrate cycle, acetyl-CoA => oxoglutarate (module M00620, partly present)]
(1) Acetyl-CoA => Pyruvate. 2 Reduced ferredoxin + Acetyl-CoA + CO2 + 2 H+ <=> 2 Oxidized ferredoxin + Pyruvate + CoA (R01196, EC 1.2.7.1, 1.2.7.11). Catalysed by 2-oxoglutarate/2-oxoacid ferredoxin oxidoreductase subunit alpha: AXE86_04755; 2-oxoglutarate/2-oxoacid ferredoxin oxidoreductase subunit beta: AXE86_04760; pyruvate-ferredoxin/flavodoxin oxidoreductase: AXE86_09895.
(2) Pyruvate => Oxaloacetate. Reaction R00344. No gene is listed for this step.
(3) Oxaloacetate => (S)-Malate. (S)-Malate + NAD+ <=> Oxaloacetate + NADH + H+ (R00342, EC 1.1.1.37). Catalysed by malate dehydrogenase: AXE86_00130.
(4) (S)-Malate <=> Fumarate. (S)-Malate <=> Fumarate + H2O (R01082, EC 4.2.1.2). Catalysed by fumarate hydratase subunit alpha: AXE86_09475; fumarate hydratase subunit beta: AXE86_09480; fumarate hydratase, class II: AXE86_08735.
(5) Fumarate <=> Succinate. Reaction R10660. No gene is listed for this step.
(6) Succinate => Succinyl-CoA. ATP + Succinate + CoA <=> ADP + Orthophosphate + Succinyl-CoA (R00405, EC 6.2.1.5). Catalysed by succinyl-CoA synthetase alpha subunit: AXE86_06785; succinyl-CoA synthetase beta subunit: sucC (AXE86_06790).
(7) Succinyl-CoA => 2-Oxoglutarate. 2 Reduced ferredoxin + Succinyl-CoA + CO2 + 2 H+ <=> 2 Oxidized ferredoxin + 2-Oxoglutarate + CoA (R01197, EC 1.2.7.11, 1.2.7.3). Catalysed by 2-oxoglutarate/2-oxoacid ferredoxin oxidoreductase subunit alpha: AXE86_04755; 2-oxoglutarate/2-oxoacid ferredoxin oxidoreductase subunit beta: AXE86_04760; 2-oxoglutarate ferredoxin oxidoreductase subunit delta: AXE86_04750; 2-oxoglutarate ferredoxin oxidoreductase subunit gamma: AXE86_04765.

[Further reactions]
(S)-Methylmalonyl-CoA => (R)-Methylmalonyl-CoA. (R)-Methylmalonyl-CoA <=> (S)-Methylmalonyl-CoA (R02765, EC 5.1.99.1). Catalysed by methylmalonyl-CoA/ethylmalonyl-CoA epimerase: AXE86_07785.
(R)-Methylmalonyl-CoA <=> Succinyl-CoA (R00833, EC 5.4.99.2). Catalysed by methylmalonyl-CoA mutase: AXE86_07475, AXE86_07480; methylmalonyl-CoA mutase, N-terminal domain: AXE86_07770; methylmalonyl-CoA mutase, C-terminal domain: AXE86_07775.
Succinate <=> Fumarate. Quinone + Succinate <=> Hydroquinone + Fumarate (R02164, EC 1.3.5.1). Catalysed by succinate dehydrogenase flavoprotein subunit: sdhA (AXE86_09490); succinate dehydrogenase iron-sulfur subunit: AXE86_07360, sdhB (AXE86_09495); succinate dehydrogenase cytochrome b subunit: AXE86_07355, AXE86_09485.
Acetyl-CoA => Pyruvate. Pyruvate + CoA + Oxidized flavodoxin <=> Acetyl-CoA + CO2 + Reduced flavodoxin (R10866, EC 1.2.8.1). Catalysed by pyruvate-ferredoxin/flavodoxin oxidoreductase: AXE86_09895.
Formate + Tetrahydrofolate => 10-Formyltetrahydrofolate. Tetrahydrofolate + Formate + ATP <=> ADP + Orthophosphate + 10-Formyltetrahydrofolate (R00943, EC 6.3.4.3). Catalysed by formate--tetrahydrofolate ligase: AXE86_07735.
10-Formyltetrahydrofolate => 5,10-Methenyltetrahydrofolate. 5,10-Methenyltetrahydrofolate + H2O <=> 10-Formyltetrahydrofolate + H+ (R01655, EC 3.5.4.9). Catalysed by methylenetetrahydrofolate dehydrogenase (NADP+) / methenyltetrahydrofolate cyclohydrolase: AXE86_07730.
5,10-Methenyltetrahydrofolate => 5,10-Methylenetetrahydrofolate. 5,10-Methylenetetrahydrofolate + NADP+ <=> 5,10-Methenyltetrahydrofolate + NADPH (R01220, EC 1.5.1.5). Catalysed by methylenetetrahydrofolate dehydrogenase (NADP+) / methenyltetrahydrofolate cyclohydrolase: AXE86_07730.
